Pathway: Ether lipid metabolism - Helicobacter pylori SNT49
KEGG pathway hen00565
Organism: Helicobacter pylori SNT49 (Prokaryotes > Bacteria > Campylobacterota > Helicobacter)
Derived from the reference map by orthology, which does not show that the pathway is active here.
Class: Metabolism > Lipid metabolism

[Reactions]
- O-1-Alk-1-enyl-2-acyl-sn-glycero-3-phosphoethanolamine => 1-(1-Alkenyl)-sn-glycero-3-phosphoethanolamine. O-1-Alk-1-enyl-2-acyl-sn-glycero-3-phosphoethanolamine + H2O <=> 1-(1-Alkenyl)-sn-glycero-3-phosphoethanolamine + Carboxylate (R07379, EC 3.1.1.4). Catalysed by phospholipase A1/A2: HPSNT_02570.
- 1-Radyl-2-acyl-sn-glycero-3-phosphocholine => 1-Organyl-2-lyso-sn-glycero-3-phosphocholine. 1-Radyl-2-acyl-sn-glycero-3-phosphocholine + H2O <=> 1-Organyl-2-lyso-sn-glycero-3-phosphocholine + Carboxylate (R07387, EC 3.1.1.4). Catalysed by phospholipase A1/A2: HPSNT_02570.
